One subsystem of Path2Models BMID000000140492, a genome-scale metabolic model of Prochlorococcus marinus (strain MIT 9313): 25 reactions and 24 genes.
The model assigns no subsystems; reactions are grouped by the KEGG pathway of their KEGG reaction, so a group may be only a fragment of its pathway. Arrows are two-way because the pipeline did not curate directions.

- methylglyoxal + glutathione <-> (R)-S-lactoylglutathionate(1-) in the intracellular. (R)-S-Lactoylglutathione methylglyoxal-lyase (isomerizing) (EC 4.4.1.5), encoded by PMT2084.
- H(+) + (R)-lactate + glutathione <-> (R)-S-lactoylglutathionate(1-) + H2O in the intracellular. (R)-S-Lactoylglutathione hydrolase (EC 3.1.2.6), encoded by PMT1194.
- H2O + NADP(+) + acetaldehyde <-> 2 H(+) + acetate + NADPH in the intracellular. Acetaldehyde:NADP+ oxidoreductase (EC 1.2.1.3, 1.2.1.4, 1.2.1.5), encoded by PMT0191.
- H2O + acetaldehyde + NAD(+) <-> 2 H(+) + NADH(2-) + acetate in the intracellular. Acetaldehyde:NAD+ oxidoreductase (EC 1.17.1.4, 1.2.1.18, 1.2.1.19, 1.2.1.21, 1.2.1.22, 1.2.1.24, 1.2.1.28, 1.2.1.3, 1.2.1.31, 1.2.1.32, 1.2.1.36, 1.2.1.39, 1.2.1.41, 1.2.1.46, 1.2.1.47, 1.2.1.48, 1.2.1.5, 1.2.1.69, 1.2.1.8, 1.5.1.12), encoded by PMT0191.
- H(+) + acetate + ATP <-> diphosphate(3-) + acetyl AMP in the intracellular. ATP:acetate adenylyltransferase (EC 6.2.1.1), encoded by PMT0389.
- H(+) + AMP + acetyl-CoA(4-) <-> CoA + acetyl AMP in the intracellular. acetyl adenylate:CoA acetyltransferase (EC 6.2.1.1), encoded by PMT0389.
- CoA + acetate + ATP <-> acetyl-CoA(4-) + ADP + phosphate in the intracellular. Acetate:CoA ligase (ADP-forming) (EC 6.2.1.13), encoded by PMT0389.
- dihydrolipoylprotein + acetyl-CoA(4-) <-> CoA + [Dihydrolipoyllysine-residue acetyltransferase] S-acetyldihydrolipoyllysine in the intracellular. acetyl-CoA:enzyme N6-(dihydrolipoyl)lysine S-acetyltransferase (EC 2.3.1.12), encoded by PMT0220 or PMT0335 or PMT0347 or PMT0618.
- H(+) + [Dihydrolipoyllysine-residue acetyltransferase] S-acetyldihydrolipoyllysine + Thiamine diphosphate <-> 2-Hydroxyethyl-ThPP + Enzyme N6-(lipoyl)lysine in the intracellular. R03270 (EC 1.2.4.1), encoded by PMT0347 or PMT0618 or PMT0220 or PMT0335.
- H(+) + H(+) + pyruvate + Thiamine diphosphate <-> CO(2) + 2-Hydroxyethyl-ThPP in the intracellular. pyruvate:thiamin diphosphate acetaldehydetransferase (decarboxylating) (EC 1.2.4.1, 2.2.1.6, 4.1.1.1), encoded by PMT0347 or PMT0618 or PMT1176 or PMT1239 or PMT0220 or PMT0335.
- H(+) + oxaloacetate + phosphate <-> CO(2) + H2O + phosphoenolpyruvate in the intracellular. phosphate:oxaloacetate carboxy-lyase (adding phosphate;phosphoenolpyruvate-forming) (EC 4.1.1.31), encoded by PMT1713.
- H(+) + CO(2) + reduced ferredoxin + acetyl-CoA(4-) <-> CoA + oxidized ferredoxin + pyruvate in the intracellular. pyruvate:ferredoxin 2-oxidoreductase (CoA-acetylating) (EC 1.2.7.-, 1.2.7.1), encoded by PMT0220 or PMT0335 or PMT0347 or PMT0618 or PMT0541.
- pyruvate + ATP <-> H(+) + ADP + phosphoenolpyruvate in the intracellular. ATP:pyruvate 2-O-phosphotransferase (EC 2.7.1.40), encoded by PMT0679 or PMT2148.
- pyruvate + ribonucleoside triphosphate <-> ribonucleoside diphosphate + phosphoenolpyruvate in the intracellular. NTP:pyruvate O2-phosphotransferase (EC 2.7.1.40), encoded by PMT0679.
- CO(2) + ADP + phosphoenolpyruvate <-> ATP + oxaloacetate in the intracellular. ATP:oxaloacetate carboxy-lyase (transphosphorylating;phosphoenolpyruvate-forming) (EC 4.1.1.49), encoded by PMT1713.
- H(+) + FAD + (S)-malate <-> H(+) + FADH2 + oxaloacetate in the intracellular. (S)-Malate:(acceptor) oxidoreductase (EC 1.1.5.4, 1.1.99.16), encoded by PMT0255.
- H(+) + oxaloacetate + GTP <-> CO(2) + GDP(2-) + phosphoenolpyruvate in the intracellular. GTP:oxaloacetate carboxy-lyase (adding GTP;phosphoenolpyruvate-forming) (EC 4.1.1.32), encoded by PMT1713.
- H(+) + CO(2) + phosphoenolpyruvate + IDP <-> ITP(3-) + oxaloacetate in the intracellular. ITP:oxaloacetate carboxy-lyase (adding ITP; phosphoenolpyruvate-forming) (EC 4.1.1.32, 4.1.1.49), encoded by PMT1713.
- H2O + pyruvate + ATP <-> 2 H(+) + AMP + phosphoenolpyruvate + phosphate in the intracellular. ATP:pyruvate,water phosphotransferase (EC 2.7.9.2), encoded by PMT0679.
- CoA + pyruvate <-> acetyl-CoA(4-) + formate in the intracellular. Acetyl-CoA:formate C-acetyltransferase (EC 1.97.1.4, 2.3.1.54), encoded by PMT0220 or PMT0335 or PMT0347 or PMT0618.
- H2O + acetyl-CoA(4-) + 3-methyl-2-oxobutanoate <-> H(+) + CoA + (2S)-2-isopropylmalate(2-) in the intracellular. acetyl-CoA:3-methyl-2-oxobutanoate C-acetyltransferase (thioester-hydrolysing, carboxymethyl-forming) (EC 2.3.3.13, 4.1.3.12), encoded by PMT1121.
- H(+) + malonyl-CoA(5-) + ADP + phosphate <-> acetyl-CoA(4-) + ATP + bicarbonate in the intracellular. Acetyl-CoA:carbon-dioxide ligase (ADP-forming) (EC 6.4.1.2), encoded by PMT0032 or PMT0534 or PMT1229 or PMT1588.
- H(+) + NADH(2-) + Enzyme N6-(lipoyl)lysine <-> dihydrolipoylprotein + NAD(+) in the intracellular. enzyme N6-(dihydrolipoyl)lysine:NAD+ oxidoreductase (EC 1.8.1.4), encoded by PMT0335 or PMT0220 or PMT0347 or PMT0618.
- succinate(2-) + Ubiquinone <-> Ubiquinol + fumarate(2-) in the intracellular. Succinate:ubiquinone oxidoreductase (EC 1.3.5.1), encoded by PMT0131 or PMT0132 or PMT0133.
- H2O + fumarate(2-) <-> (S)-malate in the intracellular. (S)-malate hydro-lyase (fumarate-forming) (EC 4.2.1.2), encoded by PMT1485.

Subsystem: Pyruvate metabolism